One subsystem of dec_sp_cf (Porthmeus/MeMoMe), a genome-scale metabolic model of an organism or community that the file does not name: 4 reactions.

1. L-Glutamine:D-fructose-6-phosphate aminotransferase (hexose, EC 2.6.1.16
   L-Glutamine + D-fructose-6-phosphate <=> D-Glucosamine phosphate + L-Glutamate  (cytosol)

2. D-Glucosamine 1-phosphate 1,6-phosphomutase, EC 5.4.2.10
   D-Glucosamine1-phosphate <=> D-Glucosamine phosphate  (cytosol)

3. Acetyl-CoA:D-glucosamine-1-phosphate N-acetyltransferase, EC 2.3.1.157
   D-Glucosamine1-phosphate + Acetyl-CoA => H+ + N-Acetyl-D-glucosamine1-phosphate + CoA  (cytosol)

4. UTP:N-acetyl-alpha-D-glucosamine-1-phosphate uridylyltransferase, EC 2.7.7.23
   N-Acetyl-D-glucosamine1-phosphate + UTP + H+ <=> UDP-N-acetylglucosamine + PPi  (cytosol)

Subsystem: (70) UDP-N-acetyl-D-glucosamine biosynthesis II